# Arginine biosynthesis - Rhizobium sp. S41
KEGG pathway rhv00220
Organism: Rhizobium sp. S41 (Prokaryotes > Bacteria > Alphaproteobacteria > Rhizobium)
Genes are placed on KEGG's reference pathway by orthology. The organism may not use every step.
Class: Metabolism > Amino acid metabolism

Ornithine biosynthesis, glutamate => ornithine (module M00028, complete in this genome)
Step 1: L-Glutamate => N-Acetyl-L-glutamate. Acetyl-CoA + L-Glutamate <=> CoA + N-Acetyl-L-glutamate (R00259, EC 2.3.1.1). Catalysed by glutamate N-acetyltransferase / amino-acid N-acetyltransferase: BA939_24455.
Step 2: N-Acetyl-L-glutamate => N-Acetyl-L-glutamate 5-phosphate. ATP + N-Acetyl-L-glutamate <=> ADP + N-Acetyl-L-glutamate 5-phosphate (R02649, EC 2.7.2.8). Catalysed by acetylglutamate kinase: BA939_10575.
Step 3: N-Acetyl-L-glutamate 5-phosphate => N-Acetyl-L-glutamate 5-semialdehyde. N-Acetyl-L-glutamate 5-semialdehyde + Orthophosphate + NADP+ <=> N-Acetyl-L-glutamate 5-phosphate + NADPH + H+ (R03443, EC 1.2.1.38). Catalysed by N-acetyl-gamma-glutamyl-phosphate reductase: BA939_01040.
Step 4: N-Acetyl-L-glutamate 5-semialdehyde => N-Acetylornithine. N-Acetylornithine + 2-Oxoglutarate <=> N-Acetyl-L-glutamate 5-semialdehyde + L-Glutamate (R02283, EC 2.6.1.11). Catalysed by acetylornithine/N-succinyldiaminopimelate aminotransferase: BA939_10805.
Step 5: N-Acetylornithine => L-Ornithine. N-Acetylornithine + H2O <=> Acetate + L-Ornithine (R00669, EC 3.5.1.16). Catalysed by acetylornithine deacetylase: BA939_19045. Alternatively: N-Acetylornithine + L-Glutamate <=> L-Ornithine + N-Acetyl-L-glutamate (R02282, EC 2.3.1.35). Catalysed by glutamate N-acetyltransferase / amino-acid N-acetyltransferase: BA939_24455.

Arginine biosynthesis, ornithine => arginine (module M00844, complete in this genome)
Step 1: Carbamoyl phosphate + L-Ornithine => L-Citrulline. Carbamoyl phosphate + L-Ornithine <=> Orthophosphate + L-Citrulline (R01398, EC 2.1.3.3). Catalysed by ornithine carbamoyltransferase: BA939_10690, BA939_10810, BA939_14895.
Step 2: L-Citrulline + L-Aspartate => N-(L-Arginino)succinate. ATP + L-Citrulline + L-Aspartate <=> AMP + Diphosphate + N-(L-Arginino)succinate (R01954, EC 6.3.4.5). Catalysed by argininosuccinate synthase: BA939_07930.
Step 3: N-(L-Arginino)succinate => L-Arginine + Fumarate. N-(L-Arginino)succinate <=> Fumarate + L-Arginine (R01086, EC 4.3.2.1). Catalysed by argininosuccinate lyase: BA939_17585, BA939_24095.

Ornithine-ammonia cycle (module M00978, partly present)
Step 1: Ammonia => L-Glutamine. ATP + L-Glutamate + Ammonia <=> ADP + Orthophosphate + L-Glutamine (R00253, EC 6.3.1.2). Catalysed by glutamine synthetase: BA939_03530, BA939_05155, BA939_06505, BA939_09685, BA939_11875.
Step 2: L-Glutamine => Carbamoyl phosphate. 2 ATP + L-Glutamine + HCO3- + H2O <=> 2 ADP + Orthophosphate + L-Glutamate + Carbamoyl phosphate (R00575, EC 6.3.5.5). Catalysed by carbamoyl-phosphate synthase large subunit: BA939_05325; carbamoyl-phosphate synthase small subunit: BA939_05290.
Step 3: Carbamoyl phosphate => L-Citrulline. Reaction R01398 (BA939_10690, BA939_10810, BA939_14895), as in step 1 of module M00844.
Step 4: L-Citrulline => N-(L-Arginino)succinate. Reaction R01954 (BA939_07930), as in step 2 of module M00844.
Step 5: N-(L-Arginino)succinate => L-Arginine. Reaction R01086 (BA939_17585, BA939_24095), as in step 3 of module M00844.
Step 6: L-Arginine => CO2 + Ammonia. Reaction R13308. No gene is listed for this step.

Further reactions
  N-Acetyl-L-citrulline => L-Citrulline. N-Acetyl-L-citrulline + H2O <=> Acetate + L-Citrulline (R09107, EC 3.5.1.16). Catalysed by acetylornithine deacetylase: BA939_19045.
  L-Arginine => L-Ornithine + Urea. L-Arginine + H2O <=> L-Ornithine + Urea (R00551, EC 3.5.3.1). Catalysed by arginase: BA939_21040.
  L-Glutamate <=> Ammonia. L-Glutamate + NAD+ + H2O <=> 2-Oxoglutarate + Ammonia + NADH + H+ (R00243, EC 1.4.1.2). Catalysed by glutamate dehydrogenase: BA939_08400.
  Ammonia <=> Carbamoyl phosphate. ATP + Ammonia + HCO3- <=> ADP + Carbamoyl phosphate + H2O (R00150, EC 2.7.2.2). Catalysed by carbamate kinase: BA939_14900.
  L-Arginine <=> L-Citrulline. L-Arginine + H2O <=> L-Citrulline + Ammonia (R00552, EC 3.5.3.6). Catalysed by arginine deiminase: BA939_14890.
  L-Glutamine => Ammonia. L-Glutamine + H2O <=> L-Glutamate + Ammonia (R00256, EC 3.5.1.2, 6.3.5.5). Catalysed by glutaminase: BA939_03960; carbamoyl-phosphate synthase large subunit: BA939_05325; carbamoyl-phosphate synthase small subunit: BA939_05290; phosphoribosylformylglycinamidine synthase subunit PurQ / glutaminase: BA939_03890.
  Urea => Ammonia + HCO3-. Urea + 2 H2O <=> HCO3- + 2 Ammonia (R13420, EC 3.5.1.5). Catalysed by urease subunit alpha: BA939_06425; urease subunit beta: BA939_06445; urease subunit gamma: BA939_06455.
  2-Oxoglutarate => L-Glutamate. L-Aspartate + 2-Oxoglutarate <=> Oxaloacetate + L-Glutamate (R00355, EC 2.6.1.1). Catalysed by aspartate aminotransferase: BA939_05410.

Modules complete in this genome
  Ornithine biosynthesis, glutamate => ornithine (M00028)
  Arginine biosynthesis, ornithine => arginine (M00844)
